Unified Creole Potato Metabolic Model (oquinterol/GEMs-Phureja-Creole): Flavonoid biosynthesis
Organism: an organism or community that the file does not name
4 reactions and 13 genes.
The model file names no subsystems; reactions are grouped by the subsystem or pathway that their identifiers have in BiGG, VMH, KEGG or MetaCyc, so a group may be only a fragment of its pathway.

1. Malonyl-CoA:4-Coumaroyl-CoA malonyltransferase(cyclizing), EC 2.3.1.74
   4 H+ + 3 Malonyl-CoA + 4-Coumaroyl-CoA ⇌ 4 CoA + 3 CO2 + Isosalipurpol  (cytosol)
   Genes: g159024.t1 or g159025.t1 or g159577.t1 or g159578.t1 or g188286.t1 or g188289.t1 or g188290.t1 or g188296.t1 or g188298.t1 or g86486.t1 or g86529.t1

2. Malonyl-CoA:4-Coumaroyl-CoA malonyltransferase(cyclizing), EC 2.3.1.74
   3 H+ [n0] + 3 Malonyl-CoA [n0] + 4-Coumaroyl-CoA [n0] + H+ [cytosol] ⇌ 4 CoA [n0] + 3 CO2 [n0] + Isosalipurpol [n0]
   Genes: g159024.t1 or g159025.t1 or g159577.t1 or g159578.t1 or g188286.t1 or g188289.t1 or g188290.t1 or g188296.t1 or g188298.t1 or g86486.t1 or g86529.t1

3. Malonyl-CoA:4-Coumaroyl-CoA malonyltransferase(cyclizing), EC 2.3.1.74
   3 H+ [r0] + 3 Malonyl-CoA [r0] + 4-Coumaroyl-CoA [r0] + H+ [cytosol] ⇌ 4 CoA [r0] + 3 CO2 [r0] + Isosalipurpol [r0]
   Genes: g159024.t1 or g159025.t1 or g159577.t1 or g159578.t1 or g188286.t1 or g188289.t1 or g188290.t1 or g188296.t1 or g188298.t1 or g86486.t1 or g86529.t1

4. flavonoid,NADPH:oxygen oxidoreductase (3'-hydroxylating), EC 1.14.13.21, 1.14.13.88
   NADPH + O2 + H+ + Naringenin ⇌ H2O + NADP + Eriodictyol  (r0)
   Genes: g187106.t1 or g46977.t1